One subsystem of BTH_with_gprs.xml~ (wbryant/incognito), a genome-scale metabolic model of Bacteroides thetaiotaomicron VPI-5482: 14 reactions and 10 genes.
The model file names no subsystems; reactions are grouped by the subsystem or pathway that their identifiers have in BiGG, VMH, KEGG or MetaCyc, so a group may be only a fragment of its pathway.

1. Hydrolysis of L-alanyl-L-aspartate
   H2O + L-alanyl-L-aspartate <=> L-Alanine + L-Aspartate  (cytoplasm)
   Genes: BT_3464 or BT_3926 or BT_3996 or BT_0149 or BT_4193 or BT_3254 or BT_1260 or BT_1261 or BT_1314 or BT_1838

2. Hydrolysis of L-alanyl-L-glutamine
   H2O + L-alanyl-L-glutamine <=> L-Alanine + L-Glutamine  (cytoplasm)
   Genes: BT_3464 or BT_3926 or BT_3996 or BT_0149 or BT_4193 or BT_3254 or BT_1260 or BT_1261 or BT_1314 or BT_1838

3. Hydrolysis of L-alanyl-L-glutamate
   H2O + L-alanyl-L-glutamate <=> L-Glutamate + L-Alanine  (cytoplasm)
   Genes: BT_3464 or BT_3926 or BT_3996 or BT_0149 or BT_4193 or BT_3254 or BT_1260 or BT_1261 or BT_1314 or BT_1838

4. Hydrolysis of L-alanylglycine
   H2O + L-alanylglycine <=> L-Alanine + Glycine  (cytoplasm)
   Genes: BT_3464 or BT_3926 or BT_3996 or BT_0149 or BT_4193 or BT_3254 or BT_1260 or BT_1261 or BT_1314 or BT_1838

5. Hydrolysis of L-alanyl-L-histidine
   H2O + L-alanyl-L-histidine <=> L-Alanine + L-Histidine  (cytoplasm)
   Genes: BT_3464 or BT_3926 or BT_3996 or BT_0149 or BT_4193 or BT_3254 or BT_1260 or BT_1261 or BT_1314 or BT_1838

6. Hydrolysis of L-alanyl-L-leucine
   H2O + L-alanyl-L-leucine <=> L-Alanine + L-Leucine  (cytoplasm)
   Genes: BT_3464 or BT_3926 or BT_3996 or BT_0149 or BT_4193 or BT_3254 or BT_1260 or BT_1261 or BT_1314 or BT_1838

7. Hydrolysis of L-alanyl-L-threonine
   H2O + L-alanyl-L-threonine <=> L-Alanine + L-Threonine  (cytoplasm)
   Genes: BT_3464 or BT_3926 or BT_3996 or BT_0149 or BT_4193 or BT_3254 or BT_1260 or BT_1261 or BT_1314 or BT_1838

8. Hydrolysis of L-methionyl-L-alanine
   H2O + L-methionyl-L-alanine <=> L-Alanine + L-Methionine  (cytoplasm)
   Genes: BT_3464 or BT_3926 or BT_3996 or BT_0149 or BT_4193 or BT_3254 or BT_1260 or BT_1261 or BT_1314 or BT_1838

9. Hydrolysis of Glycyl-L-methionine
   H2O + Glycyl-L-methionine <=> Glycine + L-Methionine  (cytoplasm)
   Genes: BT_3464 or BT_3926 or BT_3996 or BT_0149 or BT_4193 or BT_3254 or BT_1260 or BT_1261 or BT_1314

10. Hydrolysis of Glycyl-L-asparagine
   H2O + Glycyl-L-asparagine <=> Glycine + L-Asparagine  (cytoplasm)
   Genes: BT_3464 or BT_3926 or BT_3996 or BT_0149 or BT_4193 or BT_3254 or BT_1260 or BT_1261 or BT_1314

11. Hydrolysis of Glycyl-L-aspartate
   H2O + Glycyl-L-aspartate <=> L-Aspartate + Glycine  (cytoplasm)
   Genes: BT_3464 or BT_3926 or BT_3996 or BT_0149 or BT_4193 or BT_3254 or BT_1260 or BT_1261 or BT_1314

12. Hydrolysis of Glycyl-L-glutamine
   H2O + Glycyl-L-glutamine <=> L-Glutamine + Glycine  (cytoplasm)
   Genes: BT_3464 or BT_3926 or BT_3996 or BT_0149 or BT_4193 or BT_3254 or BT_1260 or BT_1261 or BT_1314

13. Hydrolysis of Glycyl-L-glutamate
   H2O + Glycyl-L-glutamate <=> L-Glutamate + Glycine  (cytoplasm)
   Genes: BT_3464 or BT_3926 or BT_3996 or BT_0149 or BT_4193 or BT_3254 or BT_1260 or BT_1261 or BT_1314

14. Hydrolysis of Glycyl-L-tyrosine
   H2O + Glycyl-L-tyrosine <=> Glycine + L-Tyrosine  (cytoplasm)
   Genes: BT_3464 or BT_3926 or BT_3996 or BT_0149 or BT_4193 or BT_3254 or BT_1260 or BT_1261 or BT_1314

Subsystem: Peptide metabolism